ecModel (SysBioChalmers/EnzymeConstrained_humanModels): Exchange/demand reactions (part 3 of 4)
Organism: Homo sapiens
1320 reactions and 9 genes.

762. (reversible)
   XTP [boundary] → XTP [extracellular]

763. HMR_9453
   etiocholanolone [extracellular] → etiocholanolone [boundary]

764. (reversible)
   etiocholanolone [boundary] → etiocholanolone [extracellular]

765. HMR_9456
   ADP-glucose [extracellular] → ADP-glucose [boundary]

766. (reversible)
   ADP-glucose [boundary] → ADP-glucose [extracellular]

767. HMR_9457
   ADP-mannose [extracellular] → ADP-mannose [boundary]

768. (reversible)
   ADP-mannose [boundary] → ADP-mannose [extracellular]

769. HMR_9460
   creatinine [extracellular] → creatinine [boundary]

770. (reversible)
   creatinine [boundary] → creatinine [extracellular]

771. HMR_9682
   4-nitrophenyl-phosphate [extracellular] → 4-nitrophenyl-phosphate [boundary]

772. (reversible)
   4-nitrophenyl-phosphate [boundary] → 4-nitrophenyl-phosphate [extracellular]

773. HMR_9683
   5-L-gamma-glutamyl [extracellular] → 5-L-gamma-glutamyl [boundary]

774. (reversible)
   5-L-gamma-glutamyl [boundary] → 5-L-gamma-glutamyl [extracellular]

775. HMR_9685
   D-glucitol [extracellular] → D-glucitol [boundary]

776. (reversible)
   D-glucitol [boundary] → D-glucitol [extracellular]

777. HMR_9692
   spermine dialdehyde [extracellular] → spermine dialdehyde [boundary]

778. (reversible)
   spermine dialdehyde [boundary] → spermine dialdehyde [extracellular]

779. HMR_9702
   coproporphyrin III [extracellular] → coproporphyrin III [boundary]

780. (reversible)
   coproporphyrin III [boundary] → coproporphyrin III [extracellular]

781. HMR_9736
   cholesterol-ester pool [lysosome] → cholesterol-ester pool [boundary]

782. (reversible)
   cholesterol-ester pool [boundary] → cholesterol-ester pool [lysosome]

783. Exchange of Cholesterol Ester (from FullR2)  (reversible)
   cholesterol-ester pool [boundary] → cholesterol-ester pool [extracellular]

784. Exchange of Cholesterol Ester (from FullR2)
   cholesterol-ester pool [extracellular] → cholesterol-ester pool [boundary]

785. Exchange of Adrenic Acid
   adrenic acid [extracellular] → adrenic acid [boundary]

786. Exchange of Adrenic Acid  (reversible)
   adrenic acid [boundary] → adrenic acid [extracellular]

787. Exchange of Arachidate
   eicosanoate [extracellular] → eicosanoate [boundary]

788. Exchange of Arachidate (reversible)
   eicosanoate [boundary] → eicosanoate [extracellular]

789. Exchange of Nc20:4
   arachidonate [extracellular] → arachidonate [boundary]

790. Exchange of Nc20:4  (reversible)
   arachidonate [boundary] → arachidonate [extracellular]

791. Exchange of Clupanodonic Acid (Docosapentaenoic (N-3))
   DPA [extracellular] → DPA [boundary]

792. Exchange of Clupanodonic Acid (Docosapentaenoic (N-3))  (reversible)
   DPA [boundary] → DPA [extracellular]

793. Exchange of Diglyceride
   1,2-diacylglycerol-LD-TAG pool [extracellular] → 1,2-diacylglycerol-LD-TAG pool [boundary]

794. Exchange of Diglyceride (reversible)
   1,2-diacylglycerol-LD-TAG pool [boundary] → 1,2-diacylglycerol-LD-TAG pool [extracellular]

795. Exchange of Docosa-4, 7, 10, 13, 16-Pentaenoic Acid (N-6)
   (4Z,7Z,10Z,13Z,16Z)-DPA [extracellular] → (4Z,7Z,10Z,13Z,16Z)-DPA [boundary]

796. Exchange of Docosa-4, 7, 10, 13, 16-Pentaenoic Acid (N-6)  (reversible)
   (4Z,7Z,10Z,13Z,16Z)-DPA [boundary] → (4Z,7Z,10Z,13Z,16Z)-DPA [extracellular]

797. Exchange of Dihomo-Gamma-Linolenic Acid (N-6)
   dihomo-gamma-linolenate [extracellular] → dihomo-gamma-linolenate [boundary]

798. Exchange of Dihomo-Gamma-Linolenic Acid (N-6)  (reversible)
   dihomo-gamma-linolenate [boundary] → dihomo-gamma-linolenate [extracellular]

799. Exchange of Eicosatetranoic Acid
   omega-3-arachidonic acid [extracellular] → omega-3-arachidonic acid [boundary]

800. Exchange of Eicosatetranoic Acid  (reversible)
   omega-3-arachidonic acid [boundary] → omega-3-arachidonic acid [extracellular]

801. Exchange of Elaidic Acid
   elaidate [extracellular] → elaidate [boundary]

802. Exchange of Elaidic Acid  (reversible)
   elaidate [boundary] → elaidate [extracellular]

803. Exchange of Glycogen, Structure 4 (Glycogenin-1, 6-{2[1, 4-Glc], [1, 4-Glc]})
   Glycogen, Structure 4 (Glycogenin-1,6-{2[1,4-Glc], [1,4-Glc]}) [extracellular] → Glycogen, Structure 4 (Glycogenin-1,6-{2[1,4-Glc], [1,4-Glc]}) [boundary]

804. Exchange of Glycogen, Structure 4 (Glycogenin-1, 6-{2[1, 4-Glc], [1, 4-Glc]}) (reversible)
   Glycogen, Structure 4 (Glycogenin-1,6-{2[1,4-Glc], [1,4-Glc]}) [boundary] → Glycogen, Structure 4 (Glycogenin-1,6-{2[1,4-Glc], [1,4-Glc]}) [extracellular]

805. Exchange of Hexadecenoate (N-C16:1)
   palmitolate [extracellular] → palmitolate [boundary]

806. Exchange of Hexadecenoate (N-C16:1) (reversible)
   palmitolate [boundary] → palmitolate [extracellular]

807. Exchange of Hexacosanoate (N-C26:0)
   cerotic acid [extracellular] → cerotic acid [boundary]

808. Exchange of Hexacosanoate (N-C26:0)  (reversible)
   cerotic acid [boundary] → cerotic acid [extracellular]

809. Exchange of Heptadecanoate
   margaric acid [extracellular] → margaric acid [boundary]

810. Exchange of Heptadecanoate  (reversible)
   margaric acid [boundary] → margaric acid [extracellular]

811. Exchange of Lignoceric Acid
   lignocerate [extracellular] → lignocerate [boundary]

812. Exchange of Lignoceric Acid  (reversible)
   lignocerate [boundary] → lignocerate [extracellular]

813. Exchange of Linoelaidic Acid
   (6Z,9Z)-octadecadienoic acid [extracellular] → (6Z,9Z)-octadecadienoic acid [boundary]

814. Exchange of Linoelaidic Acid  (reversible)
   (6Z,9Z)-octadecadienoic acid [boundary] → (6Z,9Z)-octadecadienoic acid [extracellular]

815. Exchange of Gamma-Linolenic Acid
   gamma-linolenate [extracellular] → gamma-linolenate [boundary]

816. Exchange of Gamma-Linolenic Acid  (reversible)
   gamma-linolenate [boundary] → gamma-linolenate [extracellular]

817. Exchange of Lysophosphatidylcholine
   2-lysolecithin pool [extracellular] → 2-lysolecithin pool [boundary]

818. Exchange of Lysophosphatidylcholine (reversible)
   2-lysolecithin pool [boundary] → 2-lysolecithin pool [extracellular]

819. Exchange of Nervonic Acid
   nervonic acid [extracellular] → nervonic acid [boundary]

820. Exchange of Nervonic Acid  (reversible)
   nervonic acid [boundary] → nervonic acid [extracellular]

821. Exchange of Octadecanoate (N-C18:0)
   stearate [extracellular] → stearate [boundary]

822. Exchange of Octadecanoate (N-C18:0) (reversible)
   stearate [boundary] → stearate [extracellular]

823. Exchange of Octadecenoate (N-C18:1)
   oleate [extracellular] → oleate [boundary]

824. Exchange of Octadecenoate (N-C18:1)  (reversible)
   oleate [boundary] → oleate [extracellular]

825. Exchange of Phosphatidylglycerol (Homo Sapiens)
   PG-CL pool [extracellular] → PG-CL pool [boundary]

826. Exchange of Phosphatidylglycerol (Homo Sapiens)  (reversible)
   PG-CL pool [boundary] → PG-CL pool [extracellular]

827. Exchange of Phytanic Acid
   Phytanate [extracellular] → Phytanate [boundary]

828. Exchange of Phytanic Acid  (reversible)
   Phytanate [boundary] → Phytanate [extracellular]

829. Exchange of Phosphatidylserine (Homo Sapiens)
   PS-LD pool [extracellular] → PS-LD pool [boundary]

830. Exchange of Phosphatidylserine (Homo Sapiens)  (reversible)
   PS-LD pool [boundary] → PS-LD pool [extracellular]

831. Exchange of Pentadecanoate
   pentadecylic acid [extracellular] → pentadecylic acid [boundary]

832. Exchange of Pentadecanoate  (reversible)
   pentadecylic acid [boundary] → pentadecylic acid [extracellular]

833. Exchange of R Total
   R Total [extracellular] → R Total [boundary]

834. Exchange of R Total  (reversible)
   R Total [boundary] → R Total [extracellular]

835. Exchange of R Total 2 Position
   R Total 2 Position [extracellular] → R Total 2 Position [boundary]

836. Exchange of R Total 2 Position  (reversible)
   R Total 2 Position [boundary] → R Total 2 Position [extracellular]

837. Exchange of R Total 3 Position
   R Total 3 Position [extracellular] → R Total 3 Position [boundary]

838. Exchange of R Total 3 Position  (reversible)
   R Total 3 Position [boundary] → R Total 3 Position [extracellular]

839. Exchange of Stearidonic Acid
   stearidonic acid [extracellular] → stearidonic acid [boundary]

840. Exchange of Stearidonic Acid  (reversible)
   stearidonic acid [boundary] → stearidonic acid [extracellular]

841. Exchange of Triacylglycerol (Homo Sapiens)
   TAG-VLDL pool [extracellular] → TAG-VLDL pool [boundary]

842. Exchange of Triacylglycerol (Homo Sapiens)  (reversible)
   TAG-VLDL pool [boundary] → TAG-VLDL pool [extracellular]

843. Exchange of Tetracosahexaenoic Acid, N-3
   (6Z,9Z,12Z,15Z,18Z,21Z)-THA [extracellular] → (6Z,9Z,12Z,15Z,18Z,21Z)-THA [boundary]

844. Exchange of Tetracosahexaenoic Acid, N-3  (reversible)
   (6Z,9Z,12Z,15Z,18Z,21Z)-THA [boundary] → (6Z,9Z,12Z,15Z,18Z,21Z)-THA [extracellular]

845. Exchange of Tetracosapentaenoic Acid, N-3
   (9Z,12Z,15Z,18Z,21Z)-TPA [extracellular] → (9Z,12Z,15Z,18Z,21Z)-TPA [boundary]

846. Exchange of Tetracosapentaenoic Acid, N-3  (reversible)
   (9Z,12Z,15Z,18Z,21Z)-TPA [boundary] → (9Z,12Z,15Z,18Z,21Z)-TPA [extracellular]

847. Exchange of Tetracosapentaenoic Acid, N-6
   (6Z,9Z,12Z,15Z,18Z)-TPA [extracellular] → (6Z,9Z,12Z,15Z,18Z)-TPA [boundary]

848. Exchange of Tetracosapentaenoic Acid, N-6  (reversible)
   (6Z,9Z,12Z,15Z,18Z)-TPA [boundary] → (6Z,9Z,12Z,15Z,18Z)-TPA [extracellular]

849. Exchange of Tetracosatetraenoic Acid N-6
   (9Z,12Z,15Z,18Z)-TTA [extracellular] → (9Z,12Z,15Z,18Z)-TTA [boundary]

850. Exchange of Tetracosatetraenoic Acid N-6  (reversible)
   (9Z,12Z,15Z,18Z)-TTA [boundary] → (9Z,12Z,15Z,18Z)-TTA [extracellular]

851. Exchange of Tetradecanoate (N-C14:0)
   myristic acid [extracellular] → myristic acid [boundary]

852. Exchange of Tetradecanoate (N-C14:0) (reversible)
   myristic acid [boundary] → myristic acid [extracellular]

853. Exchange of Vaccenic Acid
   cis-vaccenic acid [extracellular] → cis-vaccenic acid [boundary]

854. Exchange of Vaccenic Acid  (reversible)
   cis-vaccenic acid [boundary] → cis-vaccenic acid [extracellular]

855. Exchange of 7-Alpha, 24(S)-Dihydroxycholesterol
   cholest-5-ene-3beta,7alpha,24(S)-triol [extracellular] → cholest-5-ene-3beta,7alpha,24(S)-triol [boundary]

856. Exchange of 7-Alpha, 24(S)-Dihydroxycholesterol  (reversible)
   cholest-5-ene-3beta,7alpha,24(S)-triol [boundary] → cholest-5-ene-3beta,7alpha,24(S)-triol [extracellular]

857. Exchange of 7-Alpha, 27-Dihydroxycholesterol
   cholest-5-ene-3beta,7alpha,27-triol [extracellular] → cholest-5-ene-3beta,7alpha,27-triol [boundary]

858. Exchange of 7-Alpha, 27-Dihydroxycholesterol  (reversible)
   cholest-5-ene-3beta,7alpha,27-triol [boundary] → cholest-5-ene-3beta,7alpha,27-triol [extracellular]

859. Exchange of 4-Ammoniobutanal
   4-aminobutanal [extracellular] → 4-aminobutanal [boundary]

860. Exchange of 4-Ammoniobutanal (reversible)
   4-aminobutanal [boundary] → 4-aminobutanal [extracellular]

861. Exchange of 7, 8-Dihydroneopterin 3-Triphosphate
   6-[(1S,2R)-1,2-dihydroxy-3-triphosphooxypropyl]-7,8-dihydropterin [extracellular] → 6-[(1S,2R)-1,2-dihydroxy-3-triphosphooxypropyl]-7,8-dihydropterin [boundary]

862. Exchange of 7, 8-Dihydroneopterin 3-Triphosphate (reversible)
   6-[(1S,2R)-1,2-dihydroxy-3-triphosphooxypropyl]-7,8-dihydropterin [boundary] → 6-[(1S,2R)-1,2-dihydroxy-3-triphosphooxypropyl]-7,8-dihydropterin [extracellular]

863. Exchange of dGMP
   dGMP [extracellular] → dGMP [boundary]

864. Exchange of dGMP (reversible)
   dGMP [boundary] → dGMP [extracellular]

865. Exchange of Glycerone
   glycerone [extracellular] → glycerone [boundary]

866. Exchange of Glycerone (reversible)
   glycerone [boundary] → glycerone [extracellular]

867. Exchange of Glycerone Phosphate
   DHAP [extracellular] → DHAP [boundary]

868. Exchange of Glycerone Phosphate (reversible)
   DHAP [boundary] → DHAP [extracellular]

869. Exchange of Gamma-Glutamyl-Beta-Cyanoalanine
   gamma-glutamyl-beta-cyanoalanine [extracellular] → gamma-glutamyl-beta-cyanoalanine [boundary]

870. Exchange of Gamma-Glutamyl-Beta-Cyanoalanine (reversible)
   gamma-glutamyl-beta-cyanoalanine [boundary] → gamma-glutamyl-beta-cyanoalanine [extracellular]

871. Exchange of Uroporphyrinogeni
   uroporphyrinogen I [extracellular] → uroporphyrinogen I [boundary]

872. Exchange of Uroporphyrinogeni (reversible)
   uroporphyrinogen I [boundary] → uroporphyrinogen I [extracellular]

873. Exchange of Coproporphyrinogeni
   coproporphyrinogen I [extracellular] → coproporphyrinogen I [boundary]

874. Exchange of Coproporphyrinogeni (reversible)
   coproporphyrinogen I [boundary] → coproporphyrinogen I [extracellular]

875. Exchange of Gamma-Glutamyl-3-Aminopropiononitrile
   gamma-glutamyl-3-aminopropiononitrile [extracellular] → gamma-glutamyl-3-aminopropiononitrile [boundary]

876. Exchange of Gamma-Glutamyl-3-Aminopropiononitrile (reversible)
   gamma-glutamyl-3-aminopropiononitrile [boundary] → gamma-glutamyl-3-aminopropiononitrile [extracellular]

877. Exchange of Gm2-Pool
   GM2 [extracellular] → GM2 [boundary]

878. Exchange of Gm2-Pool (reversible)
   GM2 [boundary] → GM2 [extracellular]

879. Exchange of Gm1-Pool
   GM1 [extracellular] → GM1 [boundary]

880. Exchange of Gm1-Pool (reversible)
   GM1 [boundary] → GM1 [extracellular]

881. Exchange of 5-O-Phosphonato-Alpha-D-Ribofuranosyl Diphosphate
   PRPP [extracellular] → PRPP [boundary]

882. Exchange of 5-O-Phosphonato-Alpha-D-Ribofuranosyl Diphosphate (reversible)
   PRPP [boundary] → PRPP [extracellular]

883. Exchange of Prostaglandin H2
   prostaglandin H2 [extracellular] → prostaglandin H2 [boundary]

884. Exchange of Prostaglandin H2  (reversible)
   prostaglandin H2 [boundary] → prostaglandin H2 [extracellular]

885. Exchange of Prostaglandin I2
   prostaglandin I2 [extracellular] → prostaglandin I2 [boundary]

886. Exchange of Prostaglandin I2  (reversible)
   prostaglandin I2 [boundary] → prostaglandin I2 [extracellular]

887. Exchange of L-3-Cyanoalanine
   L-3-cyanoalanine [extracellular] → L-3-cyanoalanine [boundary]

888. Exchange of L-3-Cyanoalanine  (reversible)
   L-3-cyanoalanine [boundary] → L-3-cyanoalanine [extracellular]

889. Exchange of Antichymotrypsin
   antichymotrypsin [extracellular] → antichymotrypsin [boundary]

890. Exchange of Antichymotrypsin  (reversible)
   antichymotrypsin [boundary] → antichymotrypsin [extracellular]

891. Exchange of Apoa1
   apoA1 [extracellular] → apoA1 [boundary]

892. Exchange of Apoa1  (reversible)
   apoA1 [boundary] → apoA1 [extracellular]

893. Exchange of Haptoglobin
   haptoglobin [extracellular] → haptoglobin [boundary]

894. Exchange of Haptoglobin  (reversible)
   haptoglobin [boundary] → haptoglobin [extracellular]

895. Exchange of Chitobiose
   chitobiose [extracellular] → chitobiose [boundary]

896. Exchange of Chitobiose  (reversible)
   chitobiose [boundary] → chitobiose [extracellular]

897. Exchange of Glutathionyl-Leuc4
   glutathionyl-leukotriene C4 [extracellular] → glutathionyl-leukotriene C4 [boundary]

898. Exchange of Glutathionyl-Leuc4  (reversible)
   glutathionyl-leukotriene C4 [boundary] → glutathionyl-leukotriene C4 [extracellular]

899. Exchange of S-Glutathionyl-2-4-Dinitrobenzene
   S-glutathionyl-2-4-dinitrobenzene [extracellular] → S-glutathionyl-2-4-dinitrobenzene [boundary]

900. Exchange of S-Glutathionyl-2-4-Dinitrobenzene  (reversible)
   S-glutathionyl-2-4-dinitrobenzene [boundary] → S-glutathionyl-2-4-dinitrobenzene [extracellular]

901. Exchange of S-Glutathionyl-Ethacrynic-Acid
   S-glutathionyl-ethacrynic acid [extracellular] → S-glutathionyl-ethacrynic acid [boundary]

902. Exchange of S-Glutathionyl-Ethacrynic-Acid  (reversible)
   S-glutathionyl-ethacrynic acid [boundary] → S-glutathionyl-ethacrynic acid [extracellular]

903. Exchange of Reverse-Triiodthyronine
   reverse triiodthyronine [extracellular] → reverse triiodthyronine [boundary]

904. Exchange of Reverse-Triiodthyronine  (reversible)
   reverse triiodthyronine [boundary] → reverse triiodthyronine [extracellular]

905. Exchange of Prostaglandin A1
   prostaglandin A1 [extracellular] → prostaglandin A1 [boundary]

906. Exchange of Prostaglandin A1  (reversible)
   prostaglandin A1 [boundary] → prostaglandin A1 [extracellular]

907. Exchange of Prostaglandin-A2
   prostaglandin A2 [extracellular] → prostaglandin A2 [boundary]

908. Exchange of Prostaglandin-A2  (reversible)
   prostaglandin A2 [boundary] → prostaglandin A2 [extracellular]

909. Exchange of Prostaglandin-B1
   prostaglandin B1 [extracellular] → prostaglandin B1 [boundary]

910. Exchange of Prostaglandin-B1  (reversible)
   prostaglandin B1 [boundary] → prostaglandin B1 [extracellular]

911. Exchange of Prostaglandin-B2
   prostaglandin B2 [extracellular] → prostaglandin B2 [boundary]

912. Exchange of Prostaglandin-B2  (reversible)
   prostaglandin B2 [boundary] → prostaglandin B2 [extracellular]

913. Exchange of Prostaglandin C1
   prostaglandin C1 [extracellular] → prostaglandin C1 [boundary]

914. Exchange of Prostaglandin C1  (reversible)
   prostaglandin C1 [boundary] → prostaglandin C1 [extracellular]

915. Exchange of Prostaglandin-C2
   prostaglandin C2 [extracellular] → prostaglandin C2 [boundary]

916. Exchange of Prostaglandin-C2  (reversible)
   prostaglandin C2 [boundary] → prostaglandin C2 [extracellular]

917. Exchange of Prostaglandin-D1
   prostaglandin D1 [extracellular] → prostaglandin D1 [boundary]

918. Exchange of Prostaglandin-D1  (reversible)
   prostaglandin D1 [boundary] → prostaglandin D1 [extracellular]

919. Exchange of Prostaglandin-D3
   prostaglandin D3 [extracellular] → prostaglandin D3 [boundary]

920. Exchange of Prostaglandin-D3  (reversible)
   prostaglandin D3 [boundary] → prostaglandin D3 [extracellular]

921. Exchange of Prostaglandin-E3
   prostaglandin E3 [extracellular] → prostaglandin E3 [boundary]

922. Exchange of Prostaglandin-E3  (reversible)
   prostaglandin E3 [boundary] → prostaglandin E3 [extracellular]

923. Exchange of Prostaglandin-F1Alpha
   prostaglandin F1alpha [extracellular] → prostaglandin F1alpha [boundary]

924. Exchange of Prostaglandin-F1Alpha  (reversible)
   prostaglandin F1alpha [boundary] → prostaglandin F1alpha [extracellular]

925. Exchange of Prostaglandin-F2Beta
   prostaglandin F2beta [extracellular] → prostaglandin F2beta [boundary]

926. Exchange of Prostaglandin-F2Beta  (reversible)
   prostaglandin F2beta [boundary] → prostaglandin F2beta [extracellular]

927. Exchange of Prostaglandin-G2
   prostaglandin G2 [extracellular] → prostaglandin G2 [boundary]

928. Exchange of Prostaglandin-G2  (reversible)
   prostaglandin G2 [boundary] → prostaglandin G2 [extracellular]

929. Exchange of Malonyl Coenzyme A
   malonyl-CoA [extracellular] → malonyl-CoA [boundary]

930. Exchange of Malonyl Coenzyme A  (reversible)
   malonyl-CoA [boundary] → malonyl-CoA [extracellular]

931. Exchange of Arachidyl Coenzyme A
   eicosanoyl-CoA [extracellular] → eicosanoyl-CoA [boundary]

932. Exchange of Arachidyl Coenzyme A  (reversible)
   eicosanoyl-CoA [boundary] → eicosanoyl-CoA [extracellular]

933. Exchange of 3-Oxodocosanoyl Coenzyme A
   3-oxodocosanoyl-CoA [extracellular] → 3-oxodocosanoyl-CoA [boundary]

934. Exchange of 3-Oxodocosanoyl Coenzyme A  (reversible)
   3-oxodocosanoyl-CoA [boundary] → 3-oxodocosanoyl-CoA [extracellular]

935. Exchange of Spermine Monoaldehyde
   spermine monoaldehyde [extracellular] → spermine monoaldehyde [boundary]

936. Exchange of Spermine Monoaldehyde  (reversible)
   spermine monoaldehyde [boundary] → spermine monoaldehyde [extracellular]

937. Exchange of Spermidine Monoaldehyde 2
   spermidine monoaldehyde 2 [extracellular] → spermidine monoaldehyde 2 [boundary]

938. Exchange of Spermidine Monoaldehyde 2  (reversible)
   spermidine monoaldehyde 2 [boundary] → spermidine monoaldehyde 2 [extracellular]

939. Exchange of Spermidine Dialdehyde
   spermidine dialdehyde [extracellular] → spermidine dialdehyde [boundary]

940. Exchange of Spermidine Dialdehyde  (reversible)
   spermidine dialdehyde [boundary] → spermidine dialdehyde [extracellular]

941. Exchange of Spermidine Monoaldehyde 1
   spermidine monoaldehyde 1 [extracellular] → spermidine monoaldehyde 1 [boundary]

942. Exchange of Spermidine Monoaldehyde 1  (reversible)
   spermidine monoaldehyde 1 [boundary] → spermidine monoaldehyde 1 [extracellular]

943. Exchange of Maltononaose
   maltononaose [extracellular] → maltononaose [boundary]

944. Exchange of Maltononaose  (reversible)
   maltononaose [boundary] → maltononaose [extracellular]

945. Exchange of 2',3'-Cyclic UMP
   2,3-cyclic-UMP [extracellular] → 2,3-cyclic-UMP [boundary]

946. Exchange of 2',3'-Cyclic UMP  (reversible)
   2,3-cyclic-UMP [boundary] → 2,3-cyclic-UMP [extracellular]

947. Exchange of 3'-UMP
   3-UMP [extracellular] → 3-UMP [boundary]

948. Exchange of 3'-UMP  (reversible)
   3-UMP [boundary] → 3-UMP [extracellular]

949. Exchange of N-Acylsphingosine
   ceramide pool [extracellular] → ceramide pool [boundary]

950. Exchange of N-Acylsphingosine  (reversible)
   ceramide pool [boundary] → ceramide pool [extracellular]

951. Exchange of Alloxan
   alloxan [extracellular] → alloxan [boundary]

952. Exchange of Alloxan  (reversible)
   alloxan [boundary] → alloxan [extracellular]

953. Exchange of (5Z, 9E, 14Z)- (8Xi, 11R, 12S)-11, 12-Epoxy-8-Hydroxyicosa-5, 9, 14-Trienoate
   hepoxilin A3 [extracellular] → hepoxilin A3 [boundary]

954. Exchange of (5Z, 9E, 14Z)- (8Xi, 11R, 12S)-11, 12-Epoxy-8-Hydroxyicosa-5, 9, 14-Trienoate  (reversible)
   hepoxilin A3 [boundary] → hepoxilin A3 [extracellular]

955. Exchange of Dodecanedioyl Carnitine
   Dodecanedioyl Carnitine [extracellular] → Dodecanedioyl Carnitine [boundary]

956. Exchange of Dodecanedioyl Carnitine (reversible)
   Dodecanedioyl Carnitine [boundary] → Dodecanedioyl Carnitine [extracellular]

957. Exchange of Hexadecanedioic Acid Mono-L-Carnitine Ester
   Hexadecanedioic Acid Mono-L-Carnitine Ester [extracellular] → Hexadecanedioic Acid Mono-L-Carnitine Ester [boundary]

958. Exchange of Hexadecanedioic Acid Mono-L-Carnitine Ester (reversible)
   Hexadecanedioic Acid Mono-L-Carnitine Ester [boundary] → Hexadecanedioic Acid Mono-L-Carnitine Ester [extracellular]

959. Exchange of Adipoyl Carnitine
   Adipoyl Carnitine [extracellular] → Adipoyl Carnitine [boundary]

960. Exchange of Adipoyl Carnitine (reversible)
   Adipoyl Carnitine [boundary] → Adipoyl Carnitine [extracellular]

961. Exchange of Suberyl Carnitine
   Suberyl Carnitine [extracellular] → Suberyl Carnitine [boundary]

962. Exchange of Suberyl Carnitine (reversible)
   Suberyl Carnitine [boundary] → Suberyl Carnitine [extracellular]

963. Exchange of Docosenoic Acid (C22:1)
   cis-erucic acid [extracellular] → cis-erucic acid [boundary]

964. Exchange of Docosenoic Acid (C22:1) (reversible)
   cis-erucic acid [boundary] → cis-erucic acid [extracellular]

965. Exchange of Behenic Acid
   behenic acid [extracellular] → behenic acid [boundary]

966. Exchange of Behenic Acid (reversible)
   behenic acid [boundary] → behenic acid [extracellular]

967. Exchange of FMN
   FMN [extracellular] → FMN [boundary]

968. Exchange of FMN (reversible)
   FMN [boundary] → FMN [extracellular]

969. Exchange of N,N-Dimethylglycine
   dimethylglycine [extracellular] → dimethylglycine [boundary]

970. Exchange of N,N-Dimethylglycine (reversible)
   dimethylglycine [boundary] → dimethylglycine [extracellular]

971. Exchange of Quinolinic Acid
   quinolinate [extracellular] → quinolinate [boundary]

972. Exchange of Quinolinic Acid (reversible)
   quinolinate [boundary] → quinolinate [extracellular]

973. Exchange
   3-hydroxy-L-kynurenine [extracellular] → 3-hydroxy-L-kynurenine [boundary]

974. Exchange  (reversible)
   3-hydroxy-L-kynurenine [boundary] → 3-hydroxy-L-kynurenine [extracellular]

975. Exchange of O-Acetylcarnitine
   O-acetylcarnitine [extracellular] → O-acetylcarnitine [boundary]

976. Exchange of O-Acetylcarnitine (reversible)
   O-acetylcarnitine [boundary] → O-acetylcarnitine [extracellular]

977. Exchange of O-Propanoylcarnitine
   O-propanoylcarnitine [extracellular] → O-propanoylcarnitine [boundary]

978. Exchange of O-Propanoylcarnitine (reversible)
   O-propanoylcarnitine [boundary] → O-propanoylcarnitine [extracellular]

979. Exchange of 6Z,9Z-Octadecadienoylcarnitine
   (6Z,9Z)-octadecadienoylcarnitine [extracellular] → (6Z,9Z)-octadecadienoylcarnitine [boundary]

980. Exchange of 6Z,9Z-Octadecadienoylcarnitine (reversible)
   (6Z,9Z)-octadecadienoylcarnitine [boundary] → (6Z,9Z)-octadecadienoylcarnitine [extracellular]

981. Exchange of L-Oleoylcarnitine
   octadecenoylcarnitine(5) [extracellular] → octadecenoylcarnitine(5) [boundary]

982. Exchange of L-Oleoylcarnitine (reversible)
   octadecenoylcarnitine(5) [boundary] → octadecenoylcarnitine(5) [extracellular]

983. Exchange of O-Octadecanoyl-R-Carnitine
   stearoylcarnitine [extracellular] → stearoylcarnitine [boundary]

984. Exchange of O-Octadecanoyl-R-Carnitine (reversible)
   stearoylcarnitine [boundary] → stearoylcarnitine [extracellular]

985. Exchange of L-Palmitoylcarnitine
   L-palmitoylcarnitine [extracellular] → L-palmitoylcarnitine [boundary]

986. Exchange of L-Palmitoylcarnitine (reversible)
   L-palmitoylcarnitine [boundary] → L-palmitoylcarnitine [extracellular]

987. Exchange of Palmitoleoyl-Carnitine
   palmitoleoyl-carnitine [extracellular] → palmitoleoyl-carnitine [boundary]

988. Exchange of Palmitoleoyl-Carnitine (reversible)
   palmitoleoyl-carnitine [boundary] → palmitoleoyl-carnitine [extracellular]

989. Exchange of 12-Hydroperoxyeicosa-5, 8, 10, 14-Tetraenoate
   12(S)-HPETE [extracellular] → 12(S)-HPETE [boundary]

990. Exchange of 12-Hydroperoxyeicosa-5, 8, 10, 14-Tetraenoate (reversible)
   12(S)-HPETE [boundary] → 12(S)-HPETE [extracellular]

991. Exchange of O-Arachidonoyl Ethanolamine
   O-Arachidonoyl Ethanolamine [extracellular] → O-Arachidonoyl Ethanolamine [boundary]

992. Exchange of O-Arachidonoyl Ethanolamine (reversible)
   O-Arachidonoyl Ethanolamine [boundary] → O-Arachidonoyl Ethanolamine [extracellular]

993. Exchange of 13(S)-HPODE
   13(S)-HPODE [extracellular] → 13(S)-HPODE [boundary]

994. Exchange of 13(S)-HPODE (reversible)
   13(S)-HPODE [boundary] → 13(S)-HPODE [extracellular]

995. Exchange of 15-Hydroxy- (8Z, 11Z, 13E)-Eicosatrienoate
   15(S)-HETrE [extracellular] → 15(S)-HETrE [boundary]

996. Exchange of 15-Hydroxy- (8Z, 11Z, 13E)-Eicosatrienoate (reversible)
   15(S)-HETrE [boundary] → 15(S)-HETrE [extracellular]

997. Exchange of C12:0-Ethanolamide, Didecanoyl Ethanolamide
   C12:0-Ethanolamide, Didecanoyl Ethanolamide [extracellular] → C12:0-Ethanolamide, Didecanoyl Ethanolamide [boundary]

998. Exchange of C12:0-Ethanolamide, Didecanoyl Ethanolamide (reversible)
   C12:0-Ethanolamide, Didecanoyl Ethanolamide [boundary] → C12:0-Ethanolamide, Didecanoyl Ethanolamide [extracellular]

999. Exchange of Dihomo-Gamma-Linolenoyl Ethanolamide
   Dihomo-Gamma-Linolenoyl Ethanolamide [extracellular] → Dihomo-Gamma-Linolenoyl Ethanolamide [boundary]

1000. Exchange of Dihomo-Gamma-Linolenoyl Ethanolamide (reversible)
   Dihomo-Gamma-Linolenoyl Ethanolamide [boundary] → Dihomo-Gamma-Linolenoyl Ethanolamide [extracellular]

1001. Exchange of Docosahexaenoyl Ethanolamide
   Docosahexaenoyl Ethanolamide [extracellular] → Docosahexaenoyl Ethanolamide [boundary]

1002. Exchange of Docosahexaenoyl Ethanolamide (reversible)
   Docosahexaenoyl Ethanolamide [boundary] → Docosahexaenoyl Ethanolamide [extracellular]

1003. Exchange of Docosatetraenoyl Ethanolamide (22:4, Delta 7, 10, 13, 16)
   Docosatetraenoyl Ethanolamide (22:4, Delta 7, 10, 13, 16) [extracellular] → Docosatetraenoyl Ethanolamide (22:4, Delta 7, 10, 13, 16) [boundary]

1004. Exchange of Docosatetraenoyl Ethanolamide (22:4, Delta 7, 10, 13, 16) (reversible)
   Docosatetraenoyl Ethanolamide (22:4, Delta 7, 10, 13, 16) [boundary] → Docosatetraenoyl Ethanolamide (22:4, Delta 7, 10, 13, 16) [extracellular]

1005. Exchange of Heptadecanoyl Thanolamide (C17:0)
   Heptadecanoyl Thanolamide (C17:0) [extracellular] → Heptadecanoyl Thanolamide (C17:0) [boundary]

1006. Exchange of Heptadecanoyl Thanolamide (C17:0) (reversible)
   Heptadecanoyl Thanolamide (C17:0) [boundary] → Heptadecanoyl Thanolamide (C17:0) [extracellular]

1007. Exchange of Hexadecenoyl Ethanolamide, C16:1-Ethanolamide (Delta 9)
   Hexadecenoyl Ethanolamide, C16:1-Ethanolamide (Delta 9) [extracellular] → Hexadecenoyl Ethanolamide, C16:1-Ethanolamide (Delta 9) [boundary]

1008. Exchange of Hexadecenoyl Ethanolamide, C16:1-Ethanolamide (Delta 9) (reversible)
   Hexadecenoyl Ethanolamide, C16:1-Ethanolamide (Delta 9) [boundary] → Hexadecenoyl Ethanolamide, C16:1-Ethanolamide (Delta 9) [extracellular]

1009. Exchange of Linoleoyl Ethanolamide
   Linoleoyl Ethanolamide [extracellular] → Linoleoyl Ethanolamide [boundary]

1010. Exchange of Linoleoyl Ethanolamide (reversible)
   Linoleoyl Ethanolamide [boundary] → Linoleoyl Ethanolamide [extracellular]

1011. Exchange of (R)-Mevalonate
   (R)-mevalonate [extracellular] → (R)-mevalonate [boundary]

1012. Exchange of (R)-Mevalonate (reversible)
   (R)-mevalonate [boundary] → (R)-mevalonate [extracellular]

1013. Exchange of Oleoyl Ethanolamide
   Oleoyl Ethanolamide [extracellular] → Oleoyl Ethanolamide [boundary]

1014. Exchange of Oleoyl Ethanolamide (reversible)
   Oleoyl Ethanolamide [boundary] → Oleoyl Ethanolamide [extracellular]

1015. Exchange of 2-Linoleoylglycerophosphocholine
   2-Linoleoylglycerophosphocholine [extracellular] → 2-Linoleoylglycerophosphocholine [boundary]

1016. Exchange of 2-Linoleoylglycerophosphocholine (reversible)
   2-Linoleoylglycerophosphocholine [boundary] → 2-Linoleoylglycerophosphocholine [extracellular]

1017. Exchange of 2-Oleoylglycerophosphocholine
   2-Oleoylglycerophosphocholine [extracellular] → 2-Oleoylglycerophosphocholine [boundary]

1018. Exchange of 2-Oleoylglycerophosphocholine (reversible)
   2-Oleoylglycerophosphocholine [boundary] → 2-Oleoylglycerophosphocholine [extracellular]

1019. Exchange of 2-Stearoylglycerophosphocholine
   2-Stearoylglycerophosphocholine [extracellular] → 2-Stearoylglycerophosphocholine [boundary]

1020. Exchange of 2-Stearoylglycerophosphocholine (reversible)
   2-Stearoylglycerophosphocholine [boundary] → 2-Stearoylglycerophosphocholine [extracellular]

1021. Exchange of 1-Arachidonoyl-Glycero-3-Phosphocholine
   1-Arachidonoyl-Glycero-3-Phosphocholine [extracellular] → 1-Arachidonoyl-Glycero-3-Phosphocholine [boundary]

1022. Exchange of 1-Arachidonoyl-Glycero-3-Phosphocholine (reversible)
   1-Arachidonoyl-Glycero-3-Phosphocholine [boundary] → 1-Arachidonoyl-Glycero-3-Phosphocholine [extracellular]

1023. Exchange of 1-Docosahexaenoylglycerophosphocholine
   1-Docosahexaenoylglycerophosphocholine [extracellular] → 1-Docosahexaenoylglycerophosphocholine [boundary]

1024. Exchange of 1-Docosahexaenoylglycerophosphocholine (reversible)
   1-Docosahexaenoylglycerophosphocholine [boundary] → 1-Docosahexaenoylglycerophosphocholine [extracellular]

1025. Exchange of 1-Eicosadienoylglycerophosphocholine (Delta 11, 14)
   1-Eicosadienoylglycerophosphocholine (Delta 11,14) [extracellular] → 1-Eicosadienoylglycerophosphocholine (Delta 11,14) [boundary]

1026. Exchange of 1-Eicosadienoylglycerophosphocholine (Delta 11, 14) (reversible)
   1-Eicosadienoylglycerophosphocholine (Delta 11,14) [boundary] → 1-Eicosadienoylglycerophosphocholine (Delta 11,14) [extracellular]

1027. Exchange of 1-Eicosatrienoylglycerophosphocholine (Delta 11, 14, 17)
   1-Eicosatrienoylglycerophosphocholine (Delta 11, 14, 17) [extracellular] → 1-Eicosatrienoylglycerophosphocholine (Delta 11, 14, 17) [boundary]

1028. Exchange of 1-Eicosatrienoylglycerophosphocholine (Delta 11, 14, 17) (reversible)
   1-Eicosatrienoylglycerophosphocholine (Delta 11, 14, 17) [boundary] → 1-Eicosatrienoylglycerophosphocholine (Delta 11, 14, 17) [extracellular]

1029. Exchange of 1-Heptadecanoylglycerophosphocholine
   1-Heptadecanoylglycerophosphocholine [extracellular] → 1-Heptadecanoylglycerophosphocholine [boundary]

1030. Exchange of 1-Heptadecanoylglycerophosphocholine (reversible)
   1-Heptadecanoylglycerophosphocholine [boundary] → 1-Heptadecanoylglycerophosphocholine [extracellular]

1031. Exchange of 1-Linoleoylglycerophosphocholine (Delta 9, 12)
   1-Linoleoylglycerophosphocholine (Delta 9,12) [extracellular] → 1-Linoleoylglycerophosphocholine (Delta 9,12) [boundary]

1032. Exchange of 1-Linoleoylglycerophosphocholine (Delta 9, 12) (reversible)
   1-Linoleoylglycerophosphocholine (Delta 9,12) [boundary] → 1-Linoleoylglycerophosphocholine (Delta 9,12) [extracellular]

1033. Exchange of 1-Myristoylglycerophosphocholine
   1-Myristoylglycerophosphocholine [extracellular] → 1-Myristoylglycerophosphocholine [boundary]

1034. Exchange of 1-Myristoylglycerophosphocholine (reversible)
   1-Myristoylglycerophosphocholine [boundary] → 1-Myristoylglycerophosphocholine [extracellular]

1035. Exchange of 1-Pentadecanoylglycerophosphocholine, Sn1-Lpc (15:0)
   1-Pentadecanoylglycerophosphocholine, Sn1-Lpc (15:0) [extracellular] → 1-Pentadecanoylglycerophosphocholine, Sn1-Lpc (15:0) [boundary]

1036. Exchange of 1-Pentadecanoylglycerophosphocholine, Sn1-Lpc (15:0) (reversible)
   1-Pentadecanoylglycerophosphocholine, Sn1-Lpc (15:0) [boundary] → 1-Pentadecanoylglycerophosphocholine, Sn1-Lpc (15:0) [extracellular]

1037. Exchange of 1-Octadeca-Trienoylglycerophosphocholine, Sn1-Lpc (18:3, Delta 9, 12, 15)
   1-Octadeca-Trienoylglycerophosphocholine, Sn1-Lpc (18:3, Delta 9, 12, 15) [extracellular] → 1-Octadeca-Trienoylglycerophosphocholine, Sn1-Lpc (18:3, Delta 9, 12, 15) [boundary]

1038. Exchange of 1-Octadeca-Trienoylglycerophosphocholine, Sn1-Lpc (18:3, Delta 9, 12, 15) (reversible)
   1-Octadeca-Trienoylglycerophosphocholine, Sn1-Lpc (18:3, Delta 9, 12, 15) [boundary] → 1-Octadeca-Trienoylglycerophosphocholine, Sn1-Lpc (18:3, Delta 9, 12, 15) [extracellular]

1039. Exchange of 1-Octadeca-Trienoylglycerophosphocholine, Sn1-Lpc (18:3, Delta 6, 9, 12)
   1-Octadeca-Trienoylglycerophosphocholine, Sn1-Lpc (18:3, Delta 6, 9, 12) [extracellular] → 1-Octadeca-Trienoylglycerophosphocholine, Sn1-Lpc (18:3, Delta 6, 9, 12) [boundary]

1040. Exchange of 1-Octadeca-Trienoylglycerophosphocholine, Sn1-Lpc (18:3, Delta 6, 9, 12) (reversible)
   1-Octadeca-Trienoylglycerophosphocholine, Sn1-Lpc (18:3, Delta 6, 9, 12) [boundary] → 1-Octadeca-Trienoylglycerophosphocholine, Sn1-Lpc (18:3, Delta 6, 9, 12) [extracellular]

1041. Exchange of 1-NoNADecanoylglycerophosphocholine, Sn1-Lpc (19:0)
   1-Nonadecanoylglycerophosphocholine, Sn1-Lpc (19:0) [extracellular] → 1-Nonadecanoylglycerophosphocholine, Sn1-Lpc (19:0) [boundary]

1042. Exchange of 1-NoNADecanoylglycerophosphocholine, Sn1-Lpc (19:0) (reversible)
   1-Nonadecanoylglycerophosphocholine, Sn1-Lpc (19:0) [boundary] → 1-Nonadecanoylglycerophosphocholine, Sn1-Lpc (19:0) [extracellular]

1043. Exchange of 1-Eicosenoylglycerophosphocholine (Delta 11) , Sn1-Lpc (20:1)
   1-Eicosenoylglycerophosphocholine (Delta 11) ,Sn1-Lpc (20:1) [extracellular] → 1-Eicosenoylglycerophosphocholine (Delta 11) ,Sn1-Lpc (20:1) [boundary]

1044. Exchange of 1-Eicosenoylglycerophosphocholine (Delta 11) , Sn1-Lpc (20:1) (reversible)
   1-Eicosenoylglycerophosphocholine (Delta 11) ,Sn1-Lpc (20:1) [boundary] → 1-Eicosenoylglycerophosphocholine (Delta 11) ,Sn1-Lpc (20:1) [extracellular]

1045. Exchange of 1-Dihomo-Linolenoylglycerophosphocholine (20:3, Delta 8, 11, 14), Lysopc A C20:3
   1-Dihomo-Linolenoylglycerophosphocholine (20:3, Delta 8, 11, 14), Lysopc A C20:3 [extracellular] → 1-Dihomo-Linolenoylglycerophosphocholine (20:3, Delta 8, 11, 14), Lysopc A C20:3 [boundary]

1046. Exchange of 1-Dihomo-Linolenoylglycerophosphocholine (20:3, Delta 8, 11, 14), Lysopc A C20:3 (reversible)
   1-Dihomo-Linolenoylglycerophosphocholine (20:3, Delta 8, 11, 14), Lysopc A C20:3 [boundary] → 1-Dihomo-Linolenoylglycerophosphocholine (20:3, Delta 8, 11, 14), Lysopc A C20:3 [extracellular]

1047. Exchange of 1-Eicosatetraenoylglycerophosphocholine (Delta 8, 11, 14, 17), Sn1-Lpc (20:4)
   1-Eicosatetraenoylglycerophosphocholine (Delta 8, 11, 14, 17), Sn1-Lpc (20:4) [extracellular] → 1-Eicosatetraenoylglycerophosphocholine (Delta 8, 11, 14, 17), Sn1-Lpc (20:4) [boundary]

1048. Exchange of 1-Eicosatetraenoylglycerophosphocholine (Delta 8, 11, 14, 17), Sn1-Lpc (20:4) (reversible)
   1-Eicosatetraenoylglycerophosphocholine (Delta 8, 11, 14, 17), Sn1-Lpc (20:4) [boundary] → 1-Eicosatetraenoylglycerophosphocholine (Delta 8, 11, 14, 17), Sn1-Lpc (20:4) [extracellular]

1049. Exchange of 1-Eicosapentenoylglycerophosphocholine (Delta 5, 8, 11, 14, 17), Sn1-Lpc (20:5)
   1-Eicosapentenoylglycerophosphocholine (Delta 5, 8, 11, 14, 17), Sn1-Lpc (20:5) [extracellular] → 1-Eicosapentenoylglycerophosphocholine (Delta 5, 8, 11, 14, 17), Sn1-Lpc (20:5) [boundary]

1050. Exchange of 1-Eicosapentenoylglycerophosphocholine (Delta 5, 8, 11, 14, 17), Sn1-Lpc (20:5) (reversible)
   1-Eicosapentenoylglycerophosphocholine (Delta 5, 8, 11, 14, 17), Sn1-Lpc (20:5) [boundary] → 1-Eicosapentenoylglycerophosphocholine (Delta 5, 8, 11, 14, 17), Sn1-Lpc (20:5) [extracellular]

1051. Exchange of 1-Docosatetraenoylglycerophosphocholine (Delta 7, 10, 13, 16), Sn1-Lpc (22:4)
   1-Docosatetraenoylglycerophosphocholine (Delta 7, 10, 13, 16), Sn1-Lpc (22:4) [extracellular] → 1-Docosatetraenoylglycerophosphocholine (Delta 7, 10, 13, 16), Sn1-Lpc (22:4) [boundary]

1052. Exchange of 1-Docosatetraenoylglycerophosphocholine (Delta 7, 10, 13, 16), Sn1-Lpc (22:4) (reversible)
   1-Docosatetraenoylglycerophosphocholine (Delta 7, 10, 13, 16), Sn1-Lpc (22:4) [boundary] → 1-Docosatetraenoylglycerophosphocholine (Delta 7, 10, 13, 16), Sn1-Lpc (22:4) [extracellular]

1053. Exchange of 1-Docosapentenoylglycerophosphocholine (Delta 7, 10, 13, 16, 19), Sn1-Lpc (22:5)-W3
   1-Docosapentenoylglycerophosphocholine (Delta 7, 10, 13, 16, 19), Sn1-Lpc (22:5)-W3 [extracellular] → 1-Docosapentenoylglycerophosphocholine (Delta 7, 10, 13, 16, 19), Sn1-Lpc (22:5)-W3 [boundary]